# Lysine biosynthesis - Listeria monocytogenes CFSAN006122
KEGG pathway lmv00300
Organism: Listeria monocytogenes CFSAN006122 (Prokaryotes > Bacteria > Bacilli > Listeria)
Derived from the reference map by orthology, which does not show that the pathway is active here.
Class: Metabolism > Amino acid metabolism

[Lysine biosynthesis, acetyl-DAP pathway, aspartate => lysine (module M00525, complete in this genome)]
1. L-Aspartate => 4-Phospho-L-aspartate. ATP + L-Aspartate <=> ADP + 4-Phospho-L-aspartate (R00480, EC 2.7.2.4). Catalysed by aspartate kinase: Y193_03845, dapG (Y193_08525), Y193_09565.
2. 4-Phospho-L-aspartate => L-Aspartate 4-semialdehyde. L-Aspartate 4-semialdehyde + Orthophosphate + NADP+ <=> 4-Phospho-L-aspartate + NADPH + H+ (R02291, EC 1.2.1.11). Catalysed by aspartate-semialdehyde dehydrogenase: Y193_08520.
3. L-Aspartate 4-semialdehyde => (2S,4S)-4-Hydroxy-2,3,4,5-tetrahydrodipicolinate. L-Aspartate 4-semialdehyde + Pyruvate <=> (2S,4S)-4-Hydroxy-2,3,4,5-tetrahydrodipicolinate + H2O (R10147, EC 4.3.3.7). Catalysed by 4-hydroxy-tetrahydrodipicolinate synthase: dapA (Y193_08530).
4. (2S,4S)-4-Hydroxy-2,3,4,5-tetrahydrodipicolinate => 2,3,4,5-Tetrahydrodipicolinate. 2,3,4,5-Tetrahydrodipicolinate + NAD+ + H2O <=> (2S,4S)-4-Hydroxy-2,3,4,5-tetrahydrodipicolinate + NADH + H+ (R04198, EC 1.17.1.8). Catalysed by 4-hydroxy-tetrahydrodipicolinate reductase: Y193_06020. Alternatively: 2,3,4,5-Tetrahydrodipicolinate + NADP+ + H2O <=> (2S,4S)-4-Hydroxy-2,3,4,5-tetrahydrodipicolinate + NADPH + H+ (R04199, EC 1.17.1.8). Catalysed by 4-hydroxy-tetrahydrodipicolinate reductase: Y193_06020.
5. 2,3,4,5-Tetrahydrodipicolinate => N-Acetyl-L-2-amino-6-oxopimelate. 2,3,4,5-Tetrahydrodipicolinate + Acetyl-CoA + H2O <=> N-Acetyl-L-2-amino-6-oxopimelate + CoA (R04364, EC 2.3.1.89). Catalysed by tetrahydrodipicolinate N-acetyltransferase: dapD (Y193_10690).
6. N-Acetyl-L-2-amino-6-oxopimelate => N6-Acetyl-LL-2,6-diaminoheptanedioate. N6-Acetyl-LL-2,6-diaminoheptanedioate + 2-Oxoglutarate <=> N-Acetyl-L-2-amino-6-oxopimelate + L-Glutamate (R04467, EC 2.6.1.-). Catalysed by aminotransferase: Y193_10715.
7. N6-Acetyl-LL-2,6-diaminoheptanedioate <=> LL-2,6-Diaminoheptanedioate. N6-Acetyl-LL-2,6-diaminoheptanedioate + H2O <=> Acetate + LL-2,6-Diaminoheptanedioate (R02733, EC 3.5.1.47). Catalysed by N-acetyldiaminopimelate deacetylase: Y193_10685.
8. LL-2,6-Diaminoheptanedioate <=> meso-2,6-Diaminoheptanedioate (R02735, EC 5.1.1.7). Catalysed by diaminopimelate epimerase: Y193_05475.
9. meso-2,6-Diaminoheptanedioate => L-Lysine. meso-2,6-Diaminoheptanedioate <=> L-Lysine + CO2 (R00451, EC 4.1.1.20). Catalysed by diaminopimelate decarboxylase: lysA (Y193_05790).

[Lysine biosynthesis, succinyl-DAP pathway, aspartate => lysine (module M00016, partly present)]
1. L-Aspartate => 4-Phospho-L-aspartate. Reaction R00480 (Y193_03845, dapG, Y193_09565), as in step 1 of module M00525.
2. 4-Phospho-L-aspartate => L-Aspartate 4-semialdehyde. Reaction R02291 (Y193_08520), as in step 2 of module M00525.
3. L-Aspartate 4-semialdehyde => (2S,4S)-4-Hydroxy-2,3,4,5-tetrahydrodipicolinate. Reaction R10147 (dapA), as in step 3 of module M00525.
4. (2S,4S)-4-Hydroxy-2,3,4,5-tetrahydrodipicolinate => 2,3,4,5-Tetrahydrodipicolinate. Reaction R04198 (Y193_06020), as in step 4 of module M00525. Alternatively: Reaction R04199 (Y193_06020), as in step 4 of module M00525.
5. 2,3,4,5-Tetrahydrodipicolinate => N-Succinyl-2-L-amino-6-oxoheptanedioate. Reaction R04365. No gene is listed for this step.
6. N-Succinyl-2-L-amino-6-oxoheptanedioate <=> N-Succinyl-LL-2,6-diaminoheptanedioate. N-Succinyl-LL-2,6-diaminoheptanedioate + 2-Oxoglutarate <=> N-Succinyl-2-L-amino-6-oxoheptanedioate + L-Glutamate (R04475, EC 2.6.1.17). Catalysed by acetylornithine/N-succinyldiaminopimelate aminotransferase: Y193_07760.
7. N-Succinyl-LL-2,6-diaminoheptanedioate => LL-2,6-Diaminoheptanedioate. N-Succinyl-LL-2,6-diaminoheptanedioate + H2O <=> Succinate + LL-2,6-Diaminoheptanedioate (R02734, EC 3.5.1.18). Catalysed by succinyl-diaminopimelate desuccinylase: pepV (Y193_07605), Y193_14475.
8. LL-2,6-Diaminoheptanedioate <=> meso-2,6-Diaminoheptanedioate. Reaction R02735 (Y193_05475), as in step 8 of module M00525.
9. meso-2,6-Diaminoheptanedioate => L-Lysine. Reaction R00451 (lysA), as in step 9 of module M00525.

[Further reactions]
meso-2,6-Diaminoheptanedioate => UDP-N-acetylmuramoyl-L-alanyl-gamma-D-glutamyl-meso-2,6-diaminopimelate. ATP + UDP-N-acetylmuramoyl-L-alanyl-D-glutamate + meso-2,6-Diaminoheptanedioate <=> ADP + Orthophosphate + UDP-N-acetylmuramoyl-L-alanyl-gamma-D-glutamyl-meso-2,6-diaminopimelate (R02788, EC 6.3.2.13). Catalysed by UDP-N-acetylmuramoyl-L-alanyl-D-glutamate--2,6-diaminopimelate ligase: Y193_05340.
UDP-N-acetylmuramoyl-L-alanyl-gamma-D-glutamyl-meso-2,6-diaminopimelate => UDP-N-acetylmuramoyl-L-alanyl-D-glutamyl-6-carboxy-L-lysyl-D-alanyl-D-alanine. ATP + UDP-N-acetylmuramoyl-L-alanyl-gamma-D-glutamyl-meso-2,6-diaminopimelate + D-Alanyl-D-alanine <=> ADP + Orthophosphate + UDP-N-acetylmuramoyl-L-alanyl-D-glutamyl-6-carboxy-L-lysyl-D-alanyl-D-alanine (R04617, EC 6.3.2.10). Catalysed by UDP-N-acetylmuramoyl-tripeptide--D-alanyl-D-alanine ligase: murF (Y193_11500).
L-Homoserine <=> L-Aspartate 4-semialdehyde. L-Homoserine + NAD+ <=> L-Aspartate 4-semialdehyde + NADH + H+ (R01773, EC 1.1.1.3). Catalysed by homoserine dehydrogenase: Y193_02970.
L-Homoserine <=> L-Aspartate 4-semialdehyde. L-Homoserine + NADP+ <=> L-Aspartate 4-semialdehyde + NADPH + H+ (R01775, EC 1.1.1.3). Catalysed by homoserine dehydrogenase: Y193_02970.

[Modules complete in this genome]
Lysine biosynthesis, acetyl-DAP pathway, aspartate => lysine (M00525)
